Tetracycline biosynthesis in Bacillus anthracis (strain CDC 684 / NRRL 3495)
Subsystem of Path2Models BMID000000141560, a genome-scale metabolic model of Bacillus anthracis (strain CDC 684 / NRRL 3495). It holds 1 reaction and 6 genes.
The model assigns no subsystems; reactions are grouped by the KEGG pathway of their KEGG reaction, so a group may be only a fragment of its pathway. Arrows are two-way because the pipeline did not curate directions.

1. Acetyl-CoA:carbon-dioxide ligase (ADP-forming), EC 6.4.1.2
   H(+) + malonyl-CoA(5-) + ADP + phosphate <=> acetyl-CoA(4-) + ATP + bicarbonate  (intracellular)
   Genes: BAMEG_2051 or BAMEG_2052 or BAMEG_4443 or BAMEG_4444 or BAMEG_4876 or BAMEG_4877